Peptidoglycan biosynthesis in Streptococcus pyogenes str. Manfredo
Subsystem of 160491.19 (emmamglass/PATHGENN), a genome-scale metabolic model of Streptococcus pyogenes str. Manfredo. It holds 7 reactions and 8 genes.
The model file names no subsystems; reactions are grouped by the subsystem or pathway that their identifiers have in BiGG, VMH, KEGG or MetaCyc, so a group may be only a fragment of its pathway.
Gene identifiers with a prefix, such as spm:spyM18_0428, appear to be sequence matches in KEGG and can belong to other species.

reaction | equation | compartment | EC | gene rule | PMID
rxn03901_c: Undecaprenyl-diphosphate phosphohydrolase | Bactoprenyl diphosphate + H2O => Phosphate + 2 H+ + Undecaprenylphosphate | cytosol | 3.6.1.27 | spm:spyM18_0428 or spf:SpyM50217 | -
rxn03903_c: Udpmurac(Oyl-L-Ala-D-Gamma-Glu-L-Lys-D-Ala-D-Ala):Undecaprenyl-Phosphate Phospho-N-Acetylmuramoyl-Pentapeptide-Transferase | Undecaprenylphosphate + UDPMurAc(oyl-L-Ala-D-gamma-Glu-L-Lys-D-Ala-D-Ala) <=> MurAc(oyl-L-Ala-D-gamma-Glu-L-Lys-D-Ala-D-Ala)-diphospho- undecaprenol + UMP | cytosol | 2.7.8.13 | spf:SpyM50426 | -
rxn03904_c: Udp-N-Acetylmuramoyl-L-Alanyl-Gamma-D-Glutamyl-Meso-2,6-Diaminopimeloyl-D-Alanyl-D-Alanine:Undecaprenyl-Phosphate Phospho-N-Acetylmuramoyl-Pentapeptide-Transferase | UDP-N-acetylmuramoyl-L-alanyl-D-glutamyl-6-carboxy-L-lysyl-D-alanyl- D-alanine + Undecaprenylphosphate <=> Undecaprenyl-diphospho-N-acetylmuramoyl-L-alanyl-D-glutamyl-meso-2-6-diaminopimeloyl-D-alanyl-D-alanine + UMP | cytosol | 2.7.8.13 | spf:SpyM50426 | -
rxn03408_c: Udp-N-Acetyl-D-Glucosamine:Undecaprenyl-Diphospho-N-Acetylmuramoyl-L-Alanyl-Gamma-D-Glutamyl-Meso-2,6-Diaminopimeloyl-D-Alanyl-D-Alanine 4-Beta-N-Acetylglucosaminlytransferase | Undecaprenyl-diphospho-N-acetylmuramoyl-L-alanyl-D-glutamyl-meso-2-6-diaminopimeloyl-D-alanyl-D-alanine + UDP-N-acetylglucosamine <=> Undecaprenyl-diphospho-N-acetylmuramoyl--N-acetylglucosamine-L-ala-D-glu-meso-2-6-diaminopimeloyl-D-ala-D-ala + UDP | cytosol | 2.4.1.227 | spf:SpyM50600 | -
rxn03933_c: Udp-N-Acetyl-D-Glucosamine:N-Acetyl-Alpha-D-Muramyl(Oyl-L-Ala-Gamma-D-Glu-L-Lys-D-Ala-D-Ala)-Diphosphoundecaprenol 4-Beta-N-Acetylglucosaminlytransferase | UDP-N-acetylglucosamine + MurAc(oyl-L-Ala-D-gamma-Glu-L-Lys-D-Ala-D-Ala)-diphospho- undecaprenol <=> Undecaprenyl-diphospho-N-acetylmuramoyl-(N-acetylglucosamine)-L-alanyl-gamma-D-glutamyl-L-lysyl-D-alanyl-D-alanine + UDP | cytosol | 2.4.1.227 | spf:SpyM50600 | -
rxn02009_c: Udp-N-Acetylmuramoyl-L-Alanyl-D-Glutamate:L-Lysine Gamma-Ligase (Adp-Forming) | L-Lysine + ATP + UDP-N-acetylmuramoyl-L-alanyl-D-glutamate => UDP-N-acetylmuramoyl-L-alanyl-D-glutamyl-L-lysine + ADP + Phosphate + H+ | cytosol | 6.3.2.7 | spf:SpyM51533 | -
rxn03140_c: Udp-N-Acetylmuramoyl-L-Alanyl-D-Glutamyl-L-Lysine:Alanyl-D-Alanine Ligase (Adp-Forming) | UDP-N-acetylmuramoyl-L-alanyl-D-glutamyl-L-lysine + ATP + Ala-Ala <=> UDP-N-acetylmuramoyl-L-alanyl-D-glutamyl-L-lysyl-D-alanyl-D-alanine + ADP + Phosphate + H+ | cytosol | 6.3.2.10 | halk:CUU95_12670 or slac:SKTS_14590 or spf:SpyM50703 | -